nitrite-dependent anaerobic methane oxidation in an organism or community that the file does not name
Subsystem of bsubtilis (hollowjellyfish0405/GEM-Analysis-gapseq-AlphaGEM-Zebrafish), a genome-scale metabolic model of an organism or community that the file does not name. It holds 4 reactions and 1 gene.

1. nitric-oxide:ferricytochrome-c oxidoreductase (rxn00567_c0), EC 1.7.2.1, 1.9.3.2
   2 H+ [cytosol] + Cytochrome c2+ [cytosol] + Nitrite [extracellular space] → Cytochrome c3+ [cytosol] + H2O [extracellular space] + NO [extracellular space]
   Genes: sp_P94365_P94365

2. nitric-oxide:ferricytochrome-c2 oxidoreductase (rxn05889_c0), EC 1.7.2.1, 1.9.3.2
   2 H+ + Nitrite + Ferrocytochrome c2 → H2O + NO + Ferricytochrome c2  (cytosol)
   Genes: sp_P94365_P94365

3. nitric-oxide:oxidized azurin oxidoreductase (rxn05890_c0), EC 1.7.2.1, 1.9.3.2
   2 H+ + Nitrite + Reduced azurin → H2O + NO + Oxidized azurin  (cytosol)
   Genes: sp_P94365_P94365

4. Nitrite reductase (NO forming) (rxn90093_c0), EC 1.7.2.1, 1.9.3.2
   2 H+ + Nitrite + Cytochrome c2+ → H2O + Cytochrome c3+ + NO  (cytosol)
   Genes: sp_P94365_P94365